Transport [c, e] in Saccharomyces cerevisiae S288C
Subsystem of The Consensus Genome-Scale Metabolic Model of Yeast (hongzhonglu/digital_cell_course), a genome-scale metabolic model of Saccharomyces cerevisiae S288C. It holds 191 reactions and 81 genes.

- ATP [cytoplasm] + H2O [cytoplasm] => ADP [cytoplasm] + H+ [extracellular] + phosphate [cytoplasm]. ATPase, cytosolic (EC 3.6.1.5, 3.6.3.6), encoded by (PMP1 [YCR024C-A] and PMP2 [YEL017C-A] and PMA1 [YGL008C]) or (PMP1 [YCR024C-A] and PMP2 [YEL017C-A] and PMA2 [YPL036W]) or YND1 [YER005W]. PMID 10409709.
- (R,R)-2,3-butanediol [cytoplasm] <=> (R,R)-2,3-butanediol [extracellular]. (R,R)-butanediol transport, no gene assigned. PMID 10938079.
- 2-methylbutyl acetate [cytoplasm] => 2-methylbutyl acetate [extracellular]. 2-methylbutyl transport, no gene assigned. PMID 10653746.
- 5-formyltetrahydrofolic acid [extracellular] <=> 5-formyltetrahydrofolic acid [cytoplasm]. 5-formyltetrahydrofolic acid transport, no gene assigned. PMID 8573145.
- ethyl acetate [cytoplasm] => ethyl acetate [extracellular]. acetic ester transport, no gene assigned. PMID 10653746.
- adenine [extracellular] + H+ [extracellular] => adenine [cytoplasm] + H+ [cytoplasm]. adenine transport, encoded by FCY2 [YER056C] or FCY21 [YER060W] or FCY22 [YER060W-A].
- ammonium [extracellular] <=> ammonium [cytoplasm]. ammonia transport, encoded by ATO3 [YDR384C] or MEP1 [YGR121C] or MEP2 [YNL142W] or MEP3 [YPR138C]. PMID 12966084.
- cytosine [extracellular] + H+ [extracellular] => cytosine [cytoplasm] + H+ [cytoplasm]. cytosine transport, encoded by FCY2 [YER056C] or FCY21 [YER060W] or FCY22 [YER060W-A] or TPN1 [YGL186C].
- D-fructose [extracellular] => D-fructose [cytoplasm]. D-fructose transport, encoded by HXT15 [YDL245C] or HXT7 [YDR342C] or HXT6 [YDR343C] or HXT3 [YDR345C] or HXT13 [YEL069C] or HXT10 [YFL011W] or HXT4 [YHR092C] or HXT1 [YHR094C] or HXT5 [YHR096C] or HXT8 [YJL214W] or HXT9 [YJL219W] or HXT16 [YJR158W] or HXT2 [YMR011W] or HXT17 [YNR072W] or HXT11 [YOL156W]. equation curated (Issue #332)
- D-mannose [extracellular] + H+ [extracellular] => D-mannose [cytoplasm] + H+ [cytoplasm]. D-mannose transport, encoded by HXT15 [YDL245C] or HXT7 [YDR342C] or HXT1 [YHR094C] or HXT6 [YDR343C] or HXT3 [YDR345C] or HXT13 [YEL069C] or HXT10 [YFL011W] or HXT5 [YHR096C] or HXT8 [YJL214W] or HXT9 [YJL219W] or HXT16 [YJR158W] or HXT17 [YNR072W] or HXT11 [YOL156W].
- episterol [extracellular] <=> episterol [cytoplasm]. episterol transport, encoded by PDR11 [YIL013C] or AUS1 [YOR011W]. PMID 12077145.
- ergosterol [extracellular] <=> ergosterol [cytoplasm]. ergosterol transport, encoded by PDR11 [YIL013C] or AUS1 [YOR011W]. PMID 12077145.
- fecosterol [extracellular] <=> fecosterol [cytoplasm]. fecosterol transport, encoded by PDR11 [YIL013C] or AUS1 [YOR011W]. PMID 12077145.
- folate [extracellular] <=> folate [cytoplasm]. folic acid transport, no gene assigned. PMID 15215118.
- D-glucose [extracellular] => D-glucose [cytoplasm]. glucose transport, encoded by HXT15 [YDL245C] or MPH2 [YDL247W] or HXT7 [YDR342C] or HXT6 [YDR343C] or HXT3 [YDR345C] or STL1 [YDR536W] or HXT13 [YEL069C] or HXT10 [YFL011W] or HXT4 [YHR092C] or HXT1 [YHR094C] or HXT5 [YHR096C] or HXT8 [YJL214W] or HXT9 [YJL219W] or HXT16 [YJR158W] or MPH3 [YJR160C] or GAL2 [YLR081W] or HXT2 [YMR011W] or HXT17 [YNR072W] or HXT11 [YOL156W] or CIN10 [YDR387C]. PMID 10618490.
- H+ [extracellular] + L-glycine [extracellular] <=> H+ [cytoplasm] + L-glycine [cytoplasm]. glycine transport, encoded by AGP1 [YCL025C] or GAP1 [YKR039W] or TAT2 [YOL020W] or PUT4 [YOR348C] or DIP5 [YPL265W]. PMID 9573211.
- guanine [extracellular] + H+ [extracellular] <=> guanine [cytoplasm] + H+ [cytoplasm]. guanine transport, encoded by FCY2 [YER056C] or FCY21 [YER060W] or FCY22 [YER060W-A].
- H+ [extracellular] + myo-inositol [extracellular] => H+ [cytoplasm] + myo-inositol [cytoplasm]. inositol transport, encoded by ITR1 [YDR497C] or ITR2 [YOL103W].
- iron(2+) [extracellular] => iron(2+) [cytoplasm]. iron (II) transport, encoded by FET4 [YMR319C] or FET3 [YMR058W]. PMID 9115232.
- isoamyl acetate [cytoplasm] => isoamyl acetate [extracellular]. isoamyl acetate transport, no gene assigned. PMID 10653746.
- isobutyl acetate [cytoplasm] => isobutyl acetate [extracellular]. isobutyl acetate transport, no gene assigned. PMID 10653746.
- H+ [extracellular] + L-alanine [extracellular] <=> H+ [cytoplasm] + L-alanine [cytoplasm]. L-alanine transport, encoded by AGP1 [YCL025C] or GAP1 [YKR039W] or PUT4 [YOR348C] or DIP5 [YPL265W]. PMID 7495881, 9489675.
- H+ [extracellular] + L-asparagine [extracellular] <=> H+ [cytoplasm] + L-asparagine [cytoplasm]. L-asparagine transport, encoded by AGP1 [YCL025C] or GNP1 [YDR508C] or GAP1 [YKR039W] or DIP5 [YPL265W]. PMID 8660458.
- H+ [extracellular] + L-aspartate [extracellular] <=> H+ [cytoplasm] + L-aspartate [cytoplasm]. L-aspartate transport, encoded by AGP3 [YFL055W] or GAP1 [YKR039W] or DIP5 [YPL265W].
- (R)-carnitine [extracellular] <=> (R)-carnitine [cytoplasm]. L-carnitine transport, encoded by AGP2 [YBR132C].
- H+ [extracellular] + L-cysteine [extracellular] <=> H+ [cytoplasm] + L-cysteine [cytoplasm]. L-cystine transport, encoded by BAP2 [YBR068C] or TAT1 [YBR069C] or AGP1 [YCL025C] or BAP3 [YDR046C] or GNP1 [YDR508C] or GAP1 [YKR039W] or TAT2 [YOL020W]. PMID 9573211.
- H+ [extracellular] + L-glutamate [extracellular] <=> H+ [cytoplasm] + L-glutamate [cytoplasm]. L-glutamate transport, encoded by AGP1 [YCL025C] or AGP3 [YFL055W] or GAP1 [YKR039W] or DIP5 [YPL265W].
- H+ [extracellular] + L-glutamine [extracellular] <=> H+ [cytoplasm] + L-glutamine [cytoplasm]. L-glutamine transport, encoded by AGP1 [YCL025C] or GNP1 [YDR508C] or GAP1 [YKR039W] or DIP5 [YPL265W].
- H+ [extracellular] + L-isoleucine [extracellular] <=> H+ [cytoplasm] + L-isoleucine [cytoplasm]. L-isoleucine transport, encoded by BAP2 [YBR068C] or TAT1 [YBR069C] or AGP1 [YCL025C] or BAP3 [YDR046C] or GAP1 [YKR039W].
- H+ [extracellular] + L-leucine [extracellular] <=> H+ [cytoplasm] + L-leucine [cytoplasm]. L-leucine transport, encoded by BAP2 [YBR068C] or TAT1 [YBR069C] or AGP1 [YCL025C] or BAP3 [YDR046C] or GNP1 [YDR508C] or GAP1 [YKR039W].
- H+ [extracellular] + L-lysine [extracellular] <=> H+ [cytoplasm] + L-lysine [cytoplasm]. L-lysine transport, encoded by GAP1 [YKR039W] or LYP1 [YNL268W].
- H+ [extracellular] + L-methionine [extracellular] <=> H+ [cytoplasm] + L-methionine [cytoplasm]. L-methionine transport, encoded by BAP2 [YBR068C] or AGP1 [YCL025C] or BAP3 [YDR046C] or GNP1 [YDR508C] or MUP1 [YGR055W] or MUP3 [YHL036W] or GAP1 [YKR039W].
- H+ [extracellular] + L-phenylalanine [extracellular] <=> H+ [cytoplasm] + L-phenylalanine [cytoplasm]. L-phenylalanine transport, encoded by BAP2 [YBR068C] or AGP1 [YCL025C] or BAP3 [YDR046C] or GAP1 [YKR039W] or TAT2 [YOL020W].
- H+ [extracellular] + L-serine [extracellular] <=> H+ [cytoplasm] + L-serine [cytoplasm]. L-serine transport, encoded by AGP1 [YCL025C] or GNP1 [YDR508C] or AGP3 [YFL055W] or GAP1 [YKR039W] or DIP5 [YPL265W] or TMS1 [YDR105C].
- H+ [extracellular] + L-threonine [extracellular] <=> H+ [cytoplasm] + L-threonine [cytoplasm]. L-threonine transport, encoded by AGP1 [YCL025C] or GNP1 [YDR508C] or GAP1 [YKR039W]. PMID 9489675.
- H+ [extracellular] + L-tryptophan [extracellular] <=> H+ [cytoplasm] + L-tryptophan [cytoplasm]. L-tryptophan transport, encoded by BAP2 [YBR068C] or TAT1 [YBR069C] or BAP3 [YDR046C] or GAP1 [YKR039W] or TAT2 [YOL020W]. PMID 9573211.
- H+ [extracellular] + L-tyrosine [extracellular] <=> H+ [cytoplasm] + L-tyrosine [cytoplasm]. L-tyrosine transport, encoded by BAP2 [YBR068C] or TAT1 [YBR069C] or AGP1 [YCL025C] or BAP3 [YDR046C] or GAP1 [YKR039W] or TAT2 [YOL020W].
- H+ [extracellular] + L-valine [extracellular] <=> H+ [cytoplasm] + L-valine [cytoplasm]. L-valine transport, encoded by BAP2 [YBR068C] or TAT1 [YBR069C] or AGP1 [YCL025C] or BAP3 [YDR046C] or GAP1 [YKR039W].
- lanosterol [extracellular] <=> lanosterol [cytoplasm]. lanosterol transport, encoded by PDR11 [YIL013C] or AUS1 [YOR011W]. PMID 12077145.
- nicotinate [extracellular] <=> nicotinate [cytoplasm]. nicotinate transport, encoded by TNA1 [YGR260W]. PMID 10869563.
- phenethyl acetate [cytoplasm] => phenethyl acetate [extracellular]. phenethyl acetate transport, no gene assigned. PMID 10653746.
- H+ [extracellular] + phosphate [extracellular] <=> H+ [cytoplasm] + phosphate [cytoplasm]. phosphate transport, encoded by PHO89 [YBR296C] or PHO87 [YCR037C] or PHO90 [YJL198W] or PHO84 [YML123C] or PHO91 [YNR013C].
- H+ [extracellular] + potassium [extracellular] <=> H+ [cytoplasm] + potassium [cytoplasm]. potassium transport, encoded by NHX1 [YDR456W] or TRK1 [YJL129C]. PMID 3043197.
- H+ [extracellular] + sodium [cytoplasm] <=> H+ [cytoplasm] + sodium [extracellular]. sodium proton antiporter, encoded by NHX1 [YDR456W] or NHA1 [YLR138W].
- H+ [cytoplasm] + spermidine [extracellular] <=> H+ [extracellular] + spermidine [cytoplasm]. spermidine transport, encoded by AGP2 [YBR132C] or DUR3 [YHL016C] or GAP1 [YKR039W] or TPO1 [YLL028W] or TPO4 [YOR273C] or SAM3 [YPL274W]. PMID 17218313, 9920864.
- H+ [cytoplasm] + spermine [extracellular] <=> H+ [extracellular] + spermine [cytoplasm]. spermine transport, encoded by TPO2 [YGR138C] or TPO1 [YLL028W] or TPO4 [YOR273C] or TPO3 [YPR156C]. PMID 9920864.
- sulphate [extracellular] => sulphate [cytoplasm]. sulfate uniport, encoded by SUL1 [YBR294W] or SUL2 [YLR092W].
- sulphite [cytoplasm] => sulphite [extracellular]. sulfite transport, encoded by SSU1 [YPL092W]. PMID 10870099.
- taurine [cytoplasm] <=> taurine [extracellular]. taurine transport, no gene assigned. PMID 8293962.
- 2 H+ [extracellular] + urea [extracellular] <=> 2 H+ [cytoplasm] + urea [cytoplasm]. urea transport, encoded by DUR3 [YHL016C].
- H2O [extracellular] <=> H2O [cytoplasm]. water diffusion, encoded by AQY2 [YLL052C] or AQY1 [YPR192W]. PMID 9765289.
- 2-isopropylmalate [cytoplasm] <=> 2-isopropylmalate [extracellular]. 2-isopropylmalate transport, no gene assigned.
- 2-methylbutanol [cytoplasm] <=> 2-methylbutanol [extracellular]. 2-methyl-1-butanol transport, no gene assigned.
- 2-methylbutanal [cytoplasm] <=> 2-methylbutanal [extracellular]. 2-methylbutanal transport, no gene assigned.
- isobutyraldehyde [cytoplasm] <=> isobutyraldehyde [extracellular]. 2-methylpropanal transport, no gene assigned.
- 2-phenylethanol [extracellular] <=> 2-phenylethanol [cytoplasm]. 2-phenylethanol transport, no gene assigned.
- (S)-3-methyl-2-oxopentanoate [extracellular] <=> (S)-3-methyl-2-oxopentanoate [cytoplasm]. 3-methyl-oxopentanoate trasport, no gene assigned.
- 3-methylbutanal [cytoplasm] <=> 3-methylbutanal [extracellular]. 3-methylbutanal transport, no gene assigned. MetaNetX ID curated (PR #220)
- 4-aminobenzoate [cytoplasm] <=> 4-aminobenzoate [extracellular]. 4-aminobenzoate transport, no gene assigned.
- 7,8-diaminononanoate [extracellular] <=> 7,8-diaminononanoate [cytoplasm]. 7,8-diaminononanoate transport, no gene assigned.
- acetaldehyde [extracellular] <=> acetaldehyde [cytoplasm]. acetaldehyde transport, no gene assigned.
- citrate [extracellular] <=> citrate [cytoplasm]. citrate transport, no gene assigned.
- carbon dioxide [cytoplasm] <=> carbon dioxide [extracellular]. CO2 transport, no gene assigned.
- alpha-D-glucosamine 6-phosphate [extracellular] <=> alpha-D-glucosamine 6-phosphate [cytoplasm]. D-glucosamine 6-phosphate uniport, no gene assigned.
- 2'-deoxyadenosine [extracellular] => 2'-deoxyadenosine [cytoplasm]. deoxyadenosine transport, no gene assigned.
- deoxycytidine [extracellular] => deoxycytidine [cytoplasm]. deoxycytidine transport, no gene assigned.
- 2'-deoxyguanosine [extracellular] => 2'-deoxyguanosine [cytoplasm]. deoxyguanosine transport, no gene assigned.
- 2'-deoxyinosine [extracellular] => 2'-deoxyinosine [cytoplasm]. deoxyinosine transport, no gene assigned.
- dTTP [extracellular] <=> dTTP [cytoplasm]. dTTP uniport, no gene assigned.
- ethanol [cytoplasm] <=> ethanol [extracellular]. ethanol transport, no gene assigned.
- myristate [extracellular] <=> myristate [cytoplasm]. myristate (n-C14:0) transport, no gene assigned.
- fumarate [extracellular] <=> fumarate [cytoplasm]. formate transport, no gene assigned.
- glycolaldehyde [extracellular] <=> glycolaldehyde [cytoplasm]. glycoaldehyde transport, no gene assigned.
- guanosine [extracellular] => guanosine [cytoplasm]. guanosine transport, no gene assigned.
- H+ [extracellular] => H+ [cytoplasm]. H+ diffusion, no gene assigned.
- hypoxanthine [extracellular] <=> hypoxanthine [cytoplasm]. hypoxanthine transport, no gene assigned.
- indol-3-ylacetaldehyde [cytoplasm] <=> indol-3-ylacetaldehyde [extracellular]. indole-3-acetaldehyde transport, no gene assigned.
- inosine [extracellular] => inosine [cytoplasm]. inosine transport, no gene assigned.
- isoamylol [cytoplasm] <=> isoamylol [extracellular]. isoamyl alcohol transport, no gene assigned.
- isobutanol [cytoplasm] <=> isobutanol [extracellular]. isobutyl alcohol transport, no gene assigned.
- L-arabinitol [extracellular] <=> L-arabinitol [cytoplasm]. L-arabinitol transport, no gene assigned.
- L-homoserine [extracellular] <=> L-homoserine [cytoplasm]. L-homoserine transport, no gene assigned.
- (S)-malate [extracellular] <=> (S)-malate [cytoplasm]. L-malate transport, no gene assigned.
- (S)-malate [extracellular] + 2-oxoglutarate [cytoplasm] <=> (S)-malate [cytoplasm] + 2-oxoglutarate [extracellular]. alpha-ketoglutarate/malate transporter, no gene assigned.
- 2-oxoglutarate [extracellular] <=> 2-oxoglutarate [cytoplasm]. 2-oxoglutarate transport, no gene assigned.
- L-sorbose [extracellular] <=> L-sorbose [cytoplasm]. L-sorbose transport, encoded by HXT15 [YDL245C] or HXT7 [YDR342C] or HXT6 [YDR343C] or HXT3 [YDR345C] or HXT13 [YEL069C] or HXT10 [YFL011W] or HXT4 [YHR092C] or HXT5 [YHR096C] or HXT8 [YJL214W] or HXT9 [YJL219W] or HXT16 [YJR158W] or HXT17 [YNR072W] or HXT11 [YOL156W].
- NMN [extracellular] => NMN [cytoplasm]. NMN transport, no gene assigned.
- oxygen [extracellular] <=> oxygen [cytoplasm]. O2 transport, no gene assigned.
- oxaloacetate [cytoplasm] <=> oxaloacetate [extracellular]. oxaloacetate transport, no gene assigned.
- adenosine 3',5'-bismonophosphate [extracellular] <=> adenosine 3',5'-bismonophosphate [cytoplasm]. PAP uniport, no gene assigned.
- phenylacetaldehyde [cytoplasm] <=> phenylacetaldehyde [extracellular]. phenylacetaldehyde transport, no gene assigned.
- riboflavin [extracellular] => riboflavin [cytoplasm]. riboflavin transport, encoded by MCH5 [YOR306C].
- succinate [extracellular] <=> succinate [cytoplasm]. succinate transport, no gene assigned.
- thymidine [extracellular] <=> thymidine [cytoplasm]. thymidine transport, no gene assigned.
- tryptophol [cytoplasm] <=> tryptophol [extracellular]. tryptophol transport, no gene assigned.
- 9H-xanthine [extracellular] <=> 9H-xanthine [cytoplasm]. xanthine transport, no gene assigned.
- xanthosine [extracellular] => xanthosine [cytoplasm]. xanthosine transport, no gene assigned.
- 14-demethyllanosterol [extracellular] <=> 14-demethyllanosterol [cytoplasm]. 14-demethyllanosterol transport, no gene assigned.
- ergosta-5,7,22,24(28)-tetraen-3beta-ol [extracellular] <=> ergosta-5,7,22,24(28)-tetraen-3beta-ol [cytoplasm]. ergosta-5,7,22,24(28)-tetraen-3beta-ol transport, no gene assigned.
- octanoate [extracellular] <=> octanoate [cytoplasm]. octanoate (n-C8:0) transport, no gene assigned.
- decanoate [extracellular] <=> decanoate [cytoplasm]. decanoate (n-C10:0) transport, no gene assigned.
- glycerol 2-phosphate(2-) [extracellular] <=> glycerol 2-phosphate(2-) [cytoplasm]. glycerol 2-phosphate(2-) transport, no gene assigned. added after the Biolog update (PR #149); bigg:GLYC2Ptex;glycerol 2-phosphate(2-)_P Source | MetaNetX ID curated (PR #220)
- H+ [extracellular] + O-phospho-L-threonine [extracellular] <=> H+ [cytoplasm] + O-phospho-L-threonine [cytoplasm]. L-Threonine phosphate transport in via proton symport, no gene assigned. added after the Biolog update (PR #149); seed:rxn11407;O-phospho-L-threonine_P Source
- H+ [extracellular] + guanosine 2'-monophosphate [extracellular] <=> H+ [cytoplasm] + guanosine 2'-monophosphate [cytoplasm]. Guanosine transport via proton symport, no gene assigned. added after the Biolog update (PR #149); guanosine 2'-monophosphate_P Source
- H+ [extracellular] + 3'-GMP [extracellular] <=> H+ [cytoplasm] + 3'-GMP [cytoplasm]. Guanosine transport via proton symport(for 3'-GMP), no gene assigned. added after the Biolog update (PR #149); 3'-GMP_P Source
- H+ [extracellular] + 2-phosphoglycolate [extracellular] <=> H+ [cytoplasm] + 2-phosphoglycolate [cytoplasm]. 2-Phosphoglycolate transport in/out via proton symport, no gene assigned. added after the Biolog update (PR #149); seed:rxn05473;2-phosphoglycolate_P Source
- cysteamine S-phosphate [extracellular] <=> cysteamine S-phosphate [cytoplasm]. cysteamine S-phosphate transport via proton symport, no gene assigned. added after the Biolog update (PR #149); cysteamine S-phosphate_P Source
- H+ [extracellular] + 2-aminobutanoate [extracellular] <=> H+ [cytoplasm] + 2-aminobutanoate [cytoplasm]. 2-aminobutyrate transport, no gene assigned. added after the Biolog update (PR #149); 2-aminobutanoate_N Source
- H+ [extracellular] + uridine 2'-phosphate [extracellular] <=> H+ [cytoplasm] + uridine 2'-phosphate [cytoplasm]. Uridine 2'-phosphate transport in via proton symport, no gene assigned. added after the Biolog update (PR #149); seed:rxn11403;uridine 2'-phosphate_P Source
- H+ [extracellular] + 3'-UMP [extracellular] <=> H+ [cytoplasm] + 3'-UMP [cytoplasm]. 3'-UMP transport in via proton symport, no gene assigned. added after the Biolog update (PR #149); seed:rxn05480;3'-UMP_P Source
- H+ [extracellular] + N-phosphocreatine [extracellular] <=> H+ [cytoplasm] + N-phosphocreatine [cytoplasm]. N-phosphocreatine transport, no gene assigned. added after the Biolog update (PR #149); N-phosphocreatine_P Source
- H+ [extracellular] + creatinine [extracellular] <=> H+ [cytoplasm] + creatinine [cytoplasm]. creatinine transport, no gene assigned. added after the Biolog update (PR #149); N-phosphocreatine_P Source
- H+ [extracellular] + N(omega)-phospho-L-arginine [extracellular] <=> H+ [cytoplasm] + N(omega)-phospho-L-arginine [cytoplasm]. L-arginine phosphate transport in/out via proton symport, no gene assigned. added after the Biolog update (PR #149); seed:rxn05502;N(omega)-phospho-L-arginine_P Source
- H+ [extracellular] + triphosphate [extracellular] <=> H+ [cytoplasm] + triphosphate [cytoplasm]. Tripolyphosphate transport in via proton symport, no gene assigned. added after the Biolog update (PR #149); seed:rxn05717;triphosphate_P Source
- H+ [extracellular] + cytidine 2'-phosphate [extracellular] <=> H+ [cytoplasm] + cytidine 2'-phosphate [cytoplasm]. Cytidine- 2'- Monophosphate transport in via proton symport, no gene assigned. added after the Biolog update (PR #149); seed:rxn05724;cytidine 2'-phosphate_P Source
- H+ [extracellular] + 2',3'-cyclic UMP [extracellular] <=> H+ [cytoplasm] + 2',3'-cyclic UMP [cytoplasm]. 2',3'-Cyclic UMP transport in via proton symport, no gene assigned. added after the Biolog update (PR #149); seed:rxn11402;2',3'-cyclic UMP_P Source
- H+ [extracellular] + 3-sulfino-L-alanine [extracellular] <=> H+ [cytoplasm] + 3-sulfino-L-alanine [cytoplasm]. 3-Sulfino-L-alanine transport via proton antiport, no gene assigned. added after the Biolog update (PR #149); seed:rxn12567;3-sulfino-L-alanine_S Source
- 3'-AMP [extracellular] <=> 3'-AMP [cytoplasm]. 3AMP transport via diffusion (extracellular to periplasm), no gene assigned. added after the Biolog update (PR #149); seed:rxn07973;3'-AMP_P Source
- H+ [extracellular] + 6-O-alpha-D-glucopyranosyl-D-fructofuranose [extracellular] <=> H+ [cytoplasm] + 6-O-alpha-D-glucopyranosyl-D-fructofuranose [cytoplasm]. Palatinose transport in via proton symport, no gene assigned. added after the Biolog update (PR #149); seed:rxn05629;6-O-alpha-D-glucopyranosyl-D-fructofuranose_C Source
- H+ [extracellular] + N-acetyl-L-cysteine [extracellular] <=> H+ [cytoplasm] + N-acetyl-L-cysteine [cytoplasm]. Acetylcysteine transport via proton symport, no gene assigned. added after the Biolog update (PR #149); seed:rxn12528;N-acetyl-L-cysteine_S Source
- tetrathionate [extracellular] <=> tetrathionate [cytoplasm]. etrathionate transport via diffusion, no gene assigned. added after the Biolog update (PR #149); bigg:TETtex;tetrathionate_S Source
- H+ [extracellular] + 5-dehydro-D-gluconate [extracellular] <=> H+ [cytoplasm] + 5-dehydro-D-gluconate [cytoplasm]. 5-Dehydro-D-gluconate transport via proton symport, no gene assigned. added after the Biolog update (PR #149); rhea:28819;5-dehydro-D-gluconate_C Source
- H+ [extracellular] + 2',3'-cyclic CMP [extracellular] <=> H+ [cytoplasm] + 2',3'-cyclic CMP [cytoplasm]. 2',3'-Cyclic CMP transport in via proton symport, no gene assigned. added after the Biolog update (PR #149); seed:rxn11401;2',3'-cyclic CMP_P Source
- methanol [cytoplasm] => methanol [extracellular]. Methanol diffusion, no gene assigned. added after the Biolog update (PR #149); rhea:34871;methyl alpha-D-glucopyranoside_C Source
- H+ [extracellular] + methyl alpha-D-glucopyranoside [extracellular] <=> H+ [cytoplasm] + methyl alpha-D-glucopyranoside [cytoplasm]. alpha-Methyl-D-glucoside transport via proton symport, no gene assigned. added after the Biolog update (PR #149); seed:rxn12524;methyl alpha-D-glucopyranoside_C Source | MetaNetX ID curated (PR #220)
- D-tagatose [extracellular] <=> D-tagatose [cytoplasm]. D-tagatose uptake via diffusion, encoded by HXT15 [YDL245C] or HXT7 [YDR342C] or HXT6 [YDR343C] or HXT3 [YDR345C] or HXT13 [YEL069C] or HXT10 [YFL011W] or HXT4 [YHR092C] or HXT1 [YHR094C] or HXT5 [YHR096C] or HXT8 [YJL214W] or HXT9 [YJL219W] or HXT16 [YJR158W] or HXT2 [YMR011W] or HXT17 [YNR072W] or HXT11 [YOL156W]. added after the Biolog update (PR #149); D-tagatose_C Source
- glycerol 1-phosphate [extracellular] <=> glycerol 1-phosphate [cytoplasm]. glycerol 1-phosphate transport, no gene assigned. added after the Biolog update (PR #149); glycerol 1-phosphate_P Source
- H+ [extracellular] + O-phosphonatooxy-D-serine(2-) [extracellular] <=> H+ [cytoplasm] + O-phosphonatooxy-D-serine(2-) [cytoplasm]. D-O-Phosphoserine transport in/out via proton symport, no gene assigned. added after the Biolog update (PR #149); seed:rxn05639;O-phosphonatooxy-D-serine(2-)_P Source
- H+ [extracellular] + L-cysteate [extracellular] <=> H+ [cytoplasm] + L-cysteate [cytoplasm]. L-Cysteate transport via proton symport, no gene assigned. added after the Biolog update (PR #149); seed:rxn12602;L-cysteate_S Source
- H+ [extracellular] + 2-hydroxyethane-1-sulfonate [extracellular] <=> H+ [cytoplasm] + 2-hydroxyethane-1-sulfonate [cytoplasm]. 2-Hydroxyethanesulfonate transport via proton symport, no gene assigned. added after the Biolog update (PR #149); seed:rxn12535;2-hydroxyethane-1-sulfonate_S Source
- H+ [extracellular] + 3-oxalomalate(3-) [extracellular] <=> H+ [cytoplasm] + 3-oxalomalate(3-) [cytoplasm]. 3-Oxalomalate transport via proton symport, no gene assigned. added after the Biolog update (PR #149); seed:rxn12545;3-oxalomalate(3-)_C Source
- H+ [extracellular] + N(alpha)-acetyl-L-methionine [extracellular] <=> H+ [cytoplasm] + N(alpha)-acetyl-L-methionine [cytoplasm]. N-Acetylmethionine transport via proton symport, no gene assigned. added after the Biolog update (PR #149); seed:rxn12570;N(alpha)-acetyl-L-methionine_S Source
- H+ [extracellular] + O(4)-phospho-L-tyrosine [extracellular] <=> H+ [cytoplasm] + O(4)-phospho-L-tyrosine [cytoplasm]. Phosphotyrosine transport via proton symport, no gene assigned. added after the Biolog update (PR #149); seed:rxn12580;O(4)-phospho-L-tyrosine_P Source
- thymidine 3'-monophosphate [extracellular] <=> thymidine 3'-monophosphate [cytoplasm]. thymidine 3-monophosphate transport, no gene assigned. added after the Biolog update (PR #149); thymidine 3'-monophosphate_P Source
- thymidine 5'-monophosphate [extracellular] <=> thymidine 5'-monophosphate [cytoplasm]. thymidine 5-monophosphate transport, no gene assigned. added after the Biolog update (PR #149); thymidine 5'-monophosphate_P Source
- 2',3'-cyclic GMP [extracellular] <=> 2',3'-cyclic GMP [cytoplasm]. 23cGMP transport via diffusion (extracellular to periplasm), no gene assigned. added after the Biolog update (PR #149); seed:rxn07927;2',3'-cyclic GMP_P Source
- H+ [extracellular] + 2-phospho-D-glyceric acid [extracellular] <=> 2-phospho-D-glyceric acid [cytoplasm] + H+ [cytoplasm]. D-Glycerate 2-phosphate transport in/out via proton symport, no gene assigned. added after the Biolog update (PR #149); seed:rxn05474;2-phospho-D-glyceric acid_P Source
- H+ [extracellular] + 3-phosphonato-D-glycerate(3-) [extracellular] <=> 3-phosphonato-D-glycerate(3-) [cytoplasm] + H+ [cytoplasm]. 3-Phospho-D-glycerate transport in/out via proton symport, no gene assigned. added after the Biolog update (PR #149); seed:rxn05479;3-phosphonato-D-glycerate(3-)_P Source
- D-glucose 1-phosphate [extracellular] <=> D-glucose 1-phosphate [cytoplasm]. D-glucose 1-phosphate transport via diffusion, no gene assigned. added after the Biolog update (PR #149); seed:rxn08545;D-glucose 1-phosphate_P Source
- carbamoyl phosphate [extracellular] <=> carbamoyl phosphate [cytoplasm]. carbamoyl phosphate nuclear transport via diffusion, no gene assigned. added after the Biolog update (PR #149); seed:rxn09823;carbamoyl phosphate_P Source
- H+ [extracellular] + 3-phospho-serine [extracellular] <=> 3-phospho-serine [cytoplasm] + H+ [cytoplasm]. O-Phospho-L-serine transport in via proton symport, no gene assigned. added after the Biolog update (PR #149); seed:rxn05640;3-phospho-serine_P Source
- H+ [extracellular] + GMP [extracellular] <=> GMP [cytoplasm] + H+ [cytoplasm]. GMP transport via proton symport, no gene assigned. added after the Biolog update (PR #149); seed:rxn05471;GMP_P Source
- myo-inositol hexakisphosphate [extracellular] <=> myo-inositol hexakisphosphate [cytoplasm]. myo-inositol phosphate transport via diffusion (extracellular to periplasm), no gene assigned. added after the Biolog update (PR #149); seed:rxn08925;myo-inositol hexakisphosphate_P Source
- D-glucose 6-phosphate [extracellular] <=> D-glucose 6-phosphate [cytoplasm]. D-glucose 6-phosphate transport, no gene assigned. added after the Biolog update (PR #149); bigg:G6Ptex;D-glucose 6-phosphate_P Source | MetaNetX ID curated (PR #220)
- UMP [extracellular] <=> UMP [cytoplasm]. UMP transport, no gene assigned. added after the Biolog update (PR #149); rhea:27926;UMP_P Source
- H+ [extracellular] + phosphoenolpyruvate [extracellular] <=> H+ [cytoplasm] + phosphoenolpyruvate [cytoplasm]. Phosphoenolpyruvate transport in via proton symport, no gene assigned. added after the Biolog update (PR #149); seed:rxn05630;phosphoenolpyruvate_P Source
- D-mannose 6-phosphate [extracellular] <=> D-mannose 6-phosphate [cytoplasm]. Mannose 6-phosphate transport via diffusion (extracellular to periplasm), no gene assigned. added after the Biolog update (PR #149); seed:rxn08880;D-mannose 6-phosphate_P Source
- H+ [extracellular] + 6-phospho-D-gluconate [extracellular] <=> 6-phospho-D-gluconate [cytoplasm] + H+ [cytoplasm]. 6-Phospho-D-gluconate transport in/out via proton symport, no gene assigned. added after the Biolog update (PR #149); seed:rxn05482;6-phospho-D-gluconate_P Source
- H+ [extracellular] + D-mannose 1-phosphate [extracellular] <=> D-mannose 1-phosphate [cytoplasm] + H+ [cytoplasm]. MAN1P transport in/out via proton symport, no gene assigned. added after the Biolog update (PR #149); seed:rxn05609;D-mannose 1-phosphate_P Source
- 2 H+ [extracellular] + diphosphate [extracellular] <=> diphosphate [cytoplasm] + 2 H+ [cytoplasm]. Pyrophosphate transport in via proton symport, no gene assigned. added after the Biolog update (PR #149); seed:rxn11395;diphosphate_P Source
- choline phosphate [extracellular] <=> choline phosphate [cytoplasm]. Choline phosphate intracellular transport, no gene assigned. added after the Biolog update (PR #149); choline phosphate_P Source
- thiosulfate [extracellular] <=> thiosulfate [cytoplasm]. thiosulfate transport, no gene assigned. added after the Biolog update (PR #149); rhea:32807;thiosulfate_S Source
- H+ [extracellular] + AMP [extracellular] <=> AMP [cytoplasm] + H+ [cytoplasm]. AMP transport in/out via proton symport, no gene assigned. added after the Biolog update (PR #149); seed:rxn05497;AMP_P Source
- 2',3'-cyclic AMP [extracellular] <=> 2',3'-cyclic AMP [cytoplasm]. 23cAMP transport via diffusion (extracellular to periplasm), no gene assigned. added after the Biolog update (PR #149); seed:rxn07925;2',3'-cyclic AMP_P Source
- H+ [extracellular] + adenosine 2'-phosphate [extracellular] <=> adenosine 2'-phosphate [cytoplasm] + H+ [cytoplasm]. Adenosine- 2'-Monophosphate transport in via proton symport, no gene assigned. added after the Biolog update (PR #149); seed:rxn05721;CMP_P Source
- H+ [extracellular] + CMP [extracellular] <=> CMP [cytoplasm] + H+ [cytoplasm]. CMP transport in/out via proton symport, no gene assigned. added after the Biolog update (PR #149); seed:rxn05525;CMP_P Source
- D-Glucosamine [extracellular] <=> D-Glucosamine [cytoplasm]. D-glucosamine transport via diffusion (extracellular to periplasm), no gene assigned. added after the Biolog update (PR #149); seed:rxn08593;D-Glucosamine_C Source
- glycerone [extracellular] <=> glycerone [cytoplasm]. Dihydroxyacetone transport via facilitated diffusion, no gene assigned. added after the Biolog update (PR #149); seed:rxn05532;glycerone_C Source
- N-acetyl-L-glutamate [extracellular] <=> N-acetyl-L-glutamate [cytoplasm]. N-acetyl-L-glutamate transport, no gene assigned. added after the Biolog update (PR #149); N-acetyl-L-glutamate_N Source
- H+ [extracellular] + lipoamide [extracellular] <=> H+ [cytoplasm] + lipoamide [cytoplasm]. Lipoamide transport via proton symport, no gene assigned. added after the Biolog update (PR #149); seed:rxn12577;lipoamide_S Source
- L-Methionine S-oxide [extracellular] <=> L-Methionine S-oxide [cytoplasm]. L-methionine S-oxide transport via diffusion (extracellular), no gene assigned. added after the Biolog update (PR #149); seed:rxn08915;L-Methionine S-oxide_S Source
- H+ [extracellular] + cysteamine [extracellular] <=> H+ [cytoplasm] + cysteamine [cytoplasm]. Cysteamine transport via proton antiport, no gene assigned. added after the Biolog update (PR #149); seed:rxn12622;cysteamine S-phosphate_P Source
- H+ [extracellular] + Ca(2+) [extracellular] <=> H+ [cytoplasm] + Ca(2+) [cytoplasm]. Ca(2+) transport, encoded by SMF1 [YOL122C]. added for BiomassUpdate (PR #174)
- chloride [extracellular] <=> chloride [cytoplasm]. chloride transport, encoded by BOR1 [YNL275W]. added for BiomassUpdate (PR #174)
- H+ [extracellular] + Cu2(+) [extracellular] <=> H+ [cytoplasm] + Cu2(+) [cytoplasm]. Cu2(+) transport, encoded by SMF1 [YOL122C]. added for BiomassUpdate (PR #174)
- H+ [extracellular] + Mn(2+) [extracellular] <=> H+ [cytoplasm] + Mn(2+) [cytoplasm]. Mn(2+) transport, encoded by ALR1 [YOL130W]. added for BiomassUpdate (PR #174)
- H+ [extracellular] + Zn(2+) [extracellular] <=> H+ [cytoplasm] + Zn(2+) [cytoplasm]. Zn(2+) transport, encoded by ZRT1 [YGL255W] or ZRT2 [YLR130C]. added for BiomassUpdate (PR #174)
- H+ [extracellular] + Mg(2+) [extracellular] <=> H+ [cytoplasm] + Mg(2+) [cytoplasm]. Mg(2+) transport, encoded by HIP1 [YGR191W] or ALR1 [YOL130W]. added for BiomassUpdate (PR #174)
- ethyl hexanoate [cytoplasm] <=> ethyl hexanoate [extracellular]. ethyl hexanoate transport, no gene assigned. added for FA ester pathways (PR #190)
- ethyl octanoate [cytoplasm] <=> ethyl octanoate [extracellular]. ethyl octanoate transport, no gene assigned. added for FA ester pathways (PR #190)
- ethyl butanoate [cytoplasm] <=> ethyl butanoate [extracellular]. ethyl butanoate transport, no gene assigned. added for FA ester pathways (PR #190)
- hexyl acetate [cytoplasm] => hexyl acetate [extracellular]. hexyl acetate transport, no gene assigned. added for FA ester pathways (PR #190)
- ethyl decanoate [cytoplasm] => ethyl decanoate [extracellular]. ethyl decanoate transport, no gene assigned. added for FA ester pathways (PR #190)
- propanal [cytoplasm] <=> propanal [extracellular]. propanal transport, cytosol, no gene assigned. added for FA ester pathways (PR #190)
- propanol [cytoplasm] <=> propanol [extracellular]. 1-propyl alcohol transport, cytosol, no gene assigned. added for FA ester pathways (PR #190)
- methional [cytoplasm] <=> methional [extracellular]. methional transport, cytosol, no gene assigned. added for FA ester pathways (PR #190)
- methionol [cytoplasm] <=> methionol [extracellular]. methionol transport, cytosol, no gene assigned. added for FA ester pathways (PR #190)
- (4-hydroxyphenyl)acetaldehyde [cytoplasm] <=> (4-hydroxyphenyl)acetaldehyde [extracellular]. (4-hydroxyphenyl)acetaldehyde transport, cytosol, no gene assigned. added for FA ester pathways (PR #190)
- tyrosol [cytoplasm] <=> tyrosol [extracellular]. tyrosol transport, cytosol, no gene assigned. added for FA ester pathways (PR #190)
- tyrosyl acetate [cytoplasm] => tyrosyl acetate [extracellular]. tyrosyl acetate transport, no gene assigned. added for FA ester pathways (PR #190)
- methionyl acetate [cytoplasm] => methionyl acetate [extracellular]. methionyl acetate transport, no gene assigned. added for FA ester pathways (PR #190)
- propyl acetate [cytoplasm] => propyl acetate [extracellular]. propyl acetate transport, no gene assigned. added for FA ester pathways (PR #190)
- ethyl (2S)-lactate [cytoplasm] <=> ethyl (2S)-lactate [extracellular]. ethyl-(2S)-lactate transport, no gene assigned. Volatile esters and polyphosphate curation (PR #337)
- ethyl (2R)-lactate [cytoplasm] <=> ethyl (2R)-lactate [extracellular]. ethyl-(2R)-lactate transport, no gene assigned. Volatile esters and polyphosphate curation (PR #337)
- diethyl succinate [cytoplasm] <=> diethyl succinate [extracellular]. diethyl-succinate transport, no gene assigned. Volatile esters and polyphosphate curation (PR #337)
- monoethyl succinate [cytoplasm] <=> monoethyl succinate [extracellular]. monoethyl-succinate transport, no gene assigned. Volatile esters and polyphosphate curation (PR #337)
- ethyl benzoate [cytoplasm] <=> ethyl benzoate [extracellular]. ethyl-benzoate transport, no gene assigned. Volatile esters and polyphosphate curation (PR #337)
- ethyl pyruvate [cytoplasm] <=> ethyl pyruvate [extracellular]. ethyl-pyruvate transport, no gene assigned. Volatile esters and polyphosphate curation (PR #337)
- benzyl acetate [cytoplasm] <=> benzyl acetate [extracellular]. benzyl-acetate transport, no gene assigned. Volatile esters and polyphosphate curation (PR #337)
- ethyl isobutyrate [cytoplasm] <=> ethyl isobutyrate [extracellular]. ethyl-isobutyrate transport, no gene assigned. Volatile esters and polyphosphate curation (PR #337)
- ethyl 2-methylbutyrate [cytoplasm] <=> ethyl 2-methylbutyrate [extracellular]. ethyl-2-methylbutyrate transport, no gene assigned. Volatile esters and polyphosphate curation (PR #337)